Glyoxylate and dicarboxylate metabolism in Sphaerochaeta globosa str. Buddy
Subsystem of KBase model GCF_000190435.1, a genome-scale metabolic model of Sphaerochaeta globosa str. Buddy. It holds 7 reactions and 10 genes.
The model file names no subsystems; reactions are grouped by the subsystem or pathway that their identifiers have in BiGG, VMH, KEGG or MetaCyc, so a group may be only a fragment of its pathway.

reaction | equation | compartment | EC | gene rule | PMID
rxn01280_c0: (R)-Glycerate:NAD+ oxidoreductase | NAD + Glycerate <-> NADH + H+ + Tartronate semialdehyde | cytosol | 1.1.1.60 | SPIBUDDY_RS00900 and SPIBUDDY_RS02570 and SPIBUDDY_RS03640 | -
rxn01281_c0: (R)-Glycerate:NADP+ oxidoreductase | NADP + Glycerate <-> NADPH + H+ + Tartronate semialdehyde | cytosol | 1.1.1.60 | SPIBUDDY_RS00900 and SPIBUDDY_RS02570 and SPIBUDDY_RS03640 | -
rxn00245_c0: (R,R)-tartrate hydro-lyase (oxaloacetate-forming) | Tartrate -> H2O + Oxaloacetate | cytosol | 4.2.1.32 | SPIBUDDY_RS11580 or SPIBUDDY_RS11585 | -
rxn00006_c0: hydrogen-peroxide:hydrogen-peroxide oxidoreductase | 2 H2O2 -> 2 H2O + O2 | cytosol | 1.11.1.21, 1.11.1.6 | SPIBUDDY_RS07755 | -
rxn00328_c0: 4-hydroxy-2-oxoglutarate glyoxylate-lyase (pyruvate-forming) | 4-Hydroxy-2-oxoglutarate <-> Pyruvate + Glyoxalate | cytosol | 4.1.3.16, 4.1.3.42 | SPIBUDDY_RS15295 and SPIBUDDY_RS08735 | -
rxn05734_c0: aldehyde dehydrogenase (glyoxylate, NAD) | H2O + NAD + Glyoxalate <-> NADH + 2 H+ + Oxalate | cytosol | - | SPIBUDDY_RS06305 | -
rxn00691_c0: 10-Formyltetrahydrofolate amidohydrolase | H2O + 10-Formyltetrahydrofolate -> Formate + H+ + Tetrahydrofolate | cytosol | 3.5.1.10 | SPIBUDDY_RS05560 | -

Genes: SPIBUDDY_RS00900, SPIBUDDY_RS02570, SPIBUDDY_RS03640, SPIBUDDY_RS11580, SPIBUDDY_RS11585, SPIBUDDY_RS06305, SPIBUDDY_RS07755, SPIBUDDY_RS15295, SPIBUDDY_RS08735, SPIBUDDY_RS05560